Path2Models BMID000000142783: Glutathione metabolism
Organism: Listeria monocytogenes SLCC2755
6 reactions and 7 genes.
The model assigns no subsystems; reactions are grouped by the KEGG pathway of their KEGG reaction, so a group may be only a fragment of its pathway. Arrows are two-way because the pipeline did not curate directions.

- CO(2) + D-ribulose 5-phosphate(2-) + NADPH ⇌ 6-phosphonatooxy-D-gluconate + NADP(+) in the intracellular. 6-phospho-D-gluconate:NADP+ 2-oxidoreductase (decarboxylating) (EC 1.1.1.-, 1.1.1.44), encoded by LMOSLCC2755_1379.
- H(+) + 6-O-phosphono-D-glucono-1,5-lactone + NADPH ⇌ NADP(+) + beta-D-glucose 6-phosphate(2-) in the intracellular. D-glucose-6-phosphate:NADP+ 1-oxidoreductase (EC 1.1.1.49), encoded by LMOSLCC2755_2031.
- CO(2) + 2-oxoglutarate + NADPH ⇌ NADP(+) + isocitrate(3-) in the intracellular. Isocitrate:NADP+ oxidoreductase (decarboxylating) (EC 1.1.1.42), encoded by LMOSLCC2755_1574.
- H(+) + glutathione disulfide(2-) + NADPH ⇌ NADP(+) + 2 glutathione in the intracellular. glutathione:NADP+ oxidoreductase (EC 1.6.4.2, 1.8.1.7), encoded by LMOSLCC2755_0907 or LMOSLCC2755_1438.
- hydrogen peroxide + 2 glutathione ⇌ glutathione disulfide(2-) + 2 H2O in the intracellular. glutathione:hydrogen-peroxide oxidoreductase (EC 1.11.1.9), encoded by LMOSLCC2755_0985.
- H(+) + L-gamma-glutamyl-L-cysteinate(1-) + ADP + phosphate ⇌ ATP + L-cysteine zwitterion + L-glutamate in the intracellular. L-glutamate:L-cysteine gamma-ligase (ADP-forming) (EC 6.3.2.2), encoded by LMOSLCC2755_2794.

Genes: LMOSLCC2755_1379, LMOSLCC2755_2031, LMOSLCC2755_0985, LMOSLCC2755_1574, LMOSLCC2755_2794, LMOSLCC2755_0907, LMOSLCC2755_1438